Pyrimidine catabolism in Escherichia coli KTE16
Subsystem of AGORA2 Escherichia coli KTE16, a genome-scale metabolic model of Escherichia coli KTE16, version 2.01. It holds 16 reactions and 22 genes.

- 2-Deoxy-5-hydroxymethylcytidine-5-diphosphate + ATP <-> 2-Deoxy-5-hydroxymethylcytidine-5-triphosphate + ADP in the cytosol. ATP:2-deoxy-5-hydroxymethylcytidine-5-diphosphate phosphotransferase, encoded by WP_000963841.1.
- cytosine + H2O + H+ -> Ammonium + uracil in the cytosol. Cytosine Deaminase (EC 3.5.4.1), encoded by WCY_RS18905 or WP_001350211.1.
- phosphate + Uridine <-> alpha-D-Ribose 1-phosphate + uracil in the cytosol. Pyrimidine-Nucleoside Phosphorylase (Uracil) (EC 2.4.2.2, 2.4.2.3), encoded by WP_000045178.1 or WCY_RS00125.
- dCTP + 2 H2O -> dUMP + Ammonium + Diphosphate in the cytosol. dCTP aminohydrolase (dUMP-forming), encoded by WP_000553553.1 or WCY_RS09690.
- dUMP + H2O -> Deoxyuridine + phosphate in the cytosol. 5-Nucleotidase (dUMP) (EC 3.1.3.5, 3.1.3.89), encoded by (WCY_RS23665 or WCY_RS18300 or WCY_RS23660 or WCY_RS23650) or WCY_RS06475.
- 5,6-dihydrouracil + H2O -> N-carbamoyl-beta-alaninate + H+ in the cytosol. Dihydropyrimidinase (5, 6-Dihydrouracil) (EC 3.5.2.2), encoded by WCY_RS10650 or WCY_RS22480.
- 5,6-dihydrothymine + H2O -> 3-Ureidoisobutyrate + H+ in the cytosol. Dihydropyrimidinase (Dihydrothymine) (EC 3.5.2.2), encoded by WCY_RS22480 or WCY_RS10650.
- dUTP + H2O -> dUMP + H+ + Diphosphate in the cytosol. DUTP Diphosphatase (EC 3.6.1.-, 3.6.1.23, 3.6.1.9), encoded by (WCY_RS01145 or WP_000976070.1) or (WP_001305111.1 or WCY_RS04255 or WP_000892317.1).
- 5-Methylcytosine + H2O + H+ -> Ammonium + Thymine in the cytosol. 5-Methylcytosine aminohydrolase (EC 3.5.4.1), encoded by WP_001350211.1 or WCY_RS18905.
- phosphate + Thymidine <-> 2-Deoxy-D-ribose 1-phosphate + Thymine in the cytosol. Thymidine Phosphorylase (EC 2.4.2.2, 2.4.2.4), encoded by WCY_RS21160 or WP_000477811.1.
- H2O + UMP -> phosphate + Uridine in the cytosol. 5-Nucleotidase (UMP) (EC 3.1.3.5), encoded by WCY_RS23660 or WCY_RS23650 or WCY_RS18300 or WCY_RS23665.
- dCMP + H2O -> Deoxycytidine + phosphate in the cytosol. 5-Nucleotidase (dCMP) (EC 3.1.3.5, 3.1.3.89), encoded by WCY_RS18300 or WCY_RS23665 or WCY_RS23650 or WCY_RS23660.
- Deoxycytidine + H2O + H+ -> Deoxyuridine + Ammonium in the cytosol. Deoxycytidine Deaminase (EC 3.5.4.5), encoded by (WP_000553553.1 or WCY_RS09690) or WCY_RS18065.
- CMP + H2O -> Cytidine + phosphate in the cytosol. 5-Nucleotidase (CMP) (EC 3.1.3.5, 3.1.3.91), encoded by WCY_RS18300 or WCY_RS23665 or WCY_RS23650 or WCY_RS23660.
- Cytidine + H2O + H+ -> Ammonium + Uridine in the cytosol. Cytidine Deaminase (EC 3.5.4.5), encoded by (WCY_RS09690 or WP_000553553.1) or WCY_RS18065.
- dTMP + H2O -> phosphate + Thymidine in the cytosol. 5-Nucleotidase (dTMP) (EC 3.1.3.35, 3.1.3.5, 3.1.3.89), encoded by WCY_RS23660 or WCY_RS23650 or WCY_RS18300 or WCY_RS23665.

Genes: WP_000963841.1, WCY_RS18905, WP_001350211.1, WCY_RS09690, WP_000553553.1, WCY_RS18065, WCY_RS10650, WCY_RS22480, WCY_RS01145, WP_000976070.1, WP_001305111.1, WCY_RS04255, WP_000892317.1, WCY_RS23665, WCY_RS18300, WCY_RS23660, WCY_RS23650, WCY_RS06475, WP_000045178.1, WCY_RS00125, WCY_RS21160, WP_000477811.1